iGD1348_working (diCenzo-GC/ViNE_Reconstruction): Fatty acid biosynthesis
Organism: an organism or community that the file does not name
32 reactions and 10 genes.
The model file names no subsystems; reactions are grouped by the subsystem or pathway that their identifiers have in BiGG, VMH, KEGG or MetaCyc, so a group may be only a fragment of its pathway.

1. Acetoacetyl-ACP dehydrogenase (rxn05339), EC 1.1.1.100, 2.3.1.85, 2.3.1.86
   NADP + (R)-3-Hydroxybutanoyl-[acyl-carrier protein] <-> NADPH + H+ + Acetoacetyl-ACP  (cytosol)
   Genes: smc00572
   Note: PROTEIN_ASSOCIATION:FabG;KEGG_RID:R02767;PROTEIN_CLASS:1.1.1.100;SUPPORT_LEVEL:Experimental;REFERENCES:Mao et al 2016; diCenzo et al 2018a

2. Acetoacetyl-ACP synthase (rxn08766), EC 2.3.1.180
   Acetyl-CoA + H+ + Malonyl-acyl-carrierprotein- <-> CoA + CO2 + Acetoacetyl-ACP  (cytosol)
   Genes: smc01785
   Note: PROTEIN_ASSOCIATION:FabH;KEGG_RID:R10707;PROTEIN_CLASS:2.3.1.180;SUPPORT_LEVEL:Experimental;REFERENCES:diCenzo et al 2018a

3. (R)-3-hydroxy-butanoyl-ACP dehydratase (rxn05329), EC 4.2.1.58
   (R)-3-Hydroxybutanoyl-[acyl-carrier protein] <-> H2O + But-2-enoyl-[acyl-carrier protein]  (cytosol)
   Genes: smc02092
   Note: PROTEIN_ASSOCIATION:FabZ;KEGG_RID:R10208;PROTEIN_CLASS:4.2.1.59;SUPPORT_LEVEL:Experimental but incomplete;REFERENCES:diCenzo et al 2018a;Only FabZ was added to this reaction based on the differences in affinities for the substrate of the E. coli proteins (Heath and Rock 1996), but FabA may also catalyze this reaction

4. But-2-enoyl-ACP reductase (rxn05322), EC 1.3.1.9, 2.3.1.86
   NADH + H+ + But-2-enoyl-[acyl-carrier protein] -> NAD + Butyryl-ACP  (cytosol)
   Genes: smc00326
   Note: PROTEIN_ASSOCIATION:FabI2;KEGG_RID:R01403;PROTEIN_CLASS:1.3.1.9;SUPPORT_LEVEL:Experimental but incomplete;REFERENCES:Cowie et al; diCenzo et al 2018a;There are two fabI genes in S. meliloti, and in Tn-seq data (diCenzo et al 2018a), both appeared essential suggesting they likely have separate functions.  As fabI2 is located next to fabB and fabA, we predict that FabI2 functions as the general enzyme associated with this reaction, while FabI1 is involved in very long chain fatty acid biosynthesis.

5. 3-oxohexanoyl-ACP synthase (rxn05346), EC 2.3.1.179, 2.3.1.180, 2.3.1.41
   H+ + Butyryl-ACP + Malonyl-acyl-carrierprotein- -> CO2 + 3-Oxohexanoyl-[acp] + ACP  (cytosol)
   Genes: smc00574 and smc00327
   Note: PROTEIN_ASSOCIATION:(FabF or FabB);KEGG_RID:R02768;PROTEIN_CLASS:2.3.1.179 and 2.3.1.41;SUPPORT_LEVEL:Experimental but incomplete;REFERENCES:diCenzo et al 2018a;FabF and FabB are annotated as catalyzing the same reaction, but both were essential in Tn-seq data (diCenzo et al 2018a).  Therefore they presumably have distinct, but likely overlapping, substrate specificity.  Therefore, in most cases the reactions are annotated as FabF or FabB since it has not been studies in S. meliloti the substrate specificies of these enzymes.  There are only two reactions where we have put just FabF just FabB,

6. 3-oxohexanoyl-ACP dehydrogenase (rxn05337), EC 1.1.1.100, 2.3.1.85, 2.3.1.86
   NADP + D-3-Hydroxyhexanoyl-[acp] <-> NADPH + H+ + 3-Oxohexanoyl-[acp]  (cytosol)
   Genes: smc00572
   Note: PROTEIN_ASSOCIATION:FabG;KEGG_RID:R02767;PROTEIN_CLASS:1.1.1.100;SUPPORT_LEVEL:Experimental;REFERENCES:Mao et al 2016; diCenzo et al 2018a

7. malonyl-ACP:[acyl-carrier-protein] transferase (rxn05465), EC 2.3.1.39, 2.3.1.85, 2.3.1.86
   Malonyl-CoA + ACP <-> CoA + Malonyl-acyl-carrierprotein-  (cytosol)
   Genes: smc00571 and smc00573
   Note: PROTEIN_ASSOCIATION:(FabD and AcpP);KEGG_RID:R01626;PROTEIN_CLASS:2.3.1.39;SUPPORT_LEVEL:Experimental but incomplete;REFERENCES:Platt et al 1990; López-Lara and Geiger 2000; diCenzo et al 2018a;In Tn-seq data (diCenzo et al 2018a), fabD did not appear to be absolutely essential, particularly in strains lacking pSymA and pSymB.  There may therefore be another enzyme encoded by the S. meliloti chromosome capable of performing this reaction, but at a slow rate.  A possible candidate is RkpA.

8. 3-oxooctanoyl-ACP synthase (rxn05350), EC 2.3.1.179, 2.3.1.180, 2.3.1.41
   H+ + Hexanoyl-ACP + Malonyl-acyl-carrierprotein- -> CO2 + 3-oxooctanoyl-acp + ACP  (cytosol)
   Genes: smc00574 and smc00327
   Note: PROTEIN_ASSOCIATION:(FabF or FabB);KEGG_RID:R02768;PROTEIN_CLASS:2.3.1.179 and 2.3.1.41;SUPPORT_LEVEL:Experimental but incomplete;REFERENCES:diCenzo et al 2018a;FabF and FabB are annotated as catalyzing the same reaction, but both were essential in Tn-seq data (diCenzo et al 2018a).  Therefore they presumably have distinct, but likely overlapping, substrate specificity.  Therefore, in most cases the reactions are annotated as FabF or FabB since it has not been studies in S. meliloti the substrate specificies of these enzymes.  There are only two reactions where we have put just FabF just FabB,

9. 3-oxooctanoyl-ACP dehydrogenase (rxn05341), EC 1.1.1.100, 2.3.1.85, 2.3.1.86
   NADP + (R)-3-Hydroxyoctanoyl-[acyl-carrier protein] <-> NADPH + H+ + 3-oxooctanoyl-acp  (cytosol)
   Genes: smc00572
   Note: PROTEIN_ASSOCIATION:FabG;KEGG_RID:R02767;PROTEIN_CLASS:1.1.1.100;SUPPORT_LEVEL:Experimental;REFERENCES:Mao et al 2016; diCenzo et al 2018a

10. 3-oxo-tetradecanoyl-ACP synthase (rxn05345), EC 2.3.1.179, 2.3.1.180, 2.3.1.41
   H+ + Dodecanoyl-ACP + Malonyl-acyl-carrierprotein- <-> CO2 + 3-oxotetradecanoyl-acp + ACP  (cytosol)
   Genes: smc00574 and smc00327
   Note: PROTEIN_ASSOCIATION:(FabF or FabB);KEGG_RID:R02768;PROTEIN_CLASS:2.3.1.179 and 2.3.1.41;SUPPORT_LEVEL:Experimental but incomplete;REFERENCES:diCenzo et al 2018a;FabF and FabB are annotated as catalyzing the same reaction, but both were essential in Tn-seq data (diCenzo et al 2018a).  Therefore they presumably have distinct, but likely overlapping, substrate specificity.  Therefore, in most cases the reactions are annotated as FabF or FabB since it has not been studies in S. meliloti the substrate specificies of these enzymes.  There are only two reactions where we have put just FabF just FabB,

11. 3-oxo-tetradecanoyl-ACP dehydrogenase (rxn05342), EC 1.1.1.100, 2.3.1.85, 2.3.1.86
   NADP + HMA <-> NADPH + H+ + 3-oxotetradecanoyl-acp  (cytosol)
   Genes: smc00572
   Note: PROTEIN_ASSOCIATION:FabG;KEGG_RID:R02767;PROTEIN_CLASS:1.1.1.100;SUPPORT_LEVEL:Experimental;REFERENCES:Mao et al 2016; diCenzo et al 2018a

12. 3-oxodecanoyl-ACP synthase (rxn05343), EC 2.3.1.179, 2.3.1.180, 2.3.1.41
   H+ + Octanoyl-ACP + Malonyl-acyl-carrierprotein- -> CO2 + 3-oxodecanoyl-acp + ACP  (cytosol)
   Genes: smc00574 and smc00327
   Note: PROTEIN_ASSOCIATION:(FabF or FabB);KEGG_RID:R02768;PROTEIN_CLASS:2.3.1.179 and 2.3.1.41;SUPPORT_LEVEL:Experimental but incomplete;REFERENCES:diCenzo et al 2018a;FabF and FabB are annotated as catalyzing the same reaction, but both were essential in Tn-seq data (diCenzo et al 2018a).  Therefore they presumably have distinct, but likely overlapping, substrate specificity.  Therefore, in most cases the reactions are annotated as FabF or FabB since it has not been studies in S. meliloti the substrate specificies of these enzymes.  There are only two reactions where we have put just FabF just FabB,

13. 3-oxydecanoyl-ACP dehydrogenase (rxn05338), EC 1.1.1.100, 2.3.1.85, 2.3.1.86
   NADP + (R)-3-Hydroxydecanoyl-[acyl-carrier protein] <-> NADPH + H+ + 3-oxodecanoyl-acp  (cytosol)
   Genes: smc00572
   Note: PROTEIN_ASSOCIATION:FabG;KEGG_RID:R02767;PROTEIN_CLASS:1.1.1.100;SUPPORT_LEVEL:Experimental;REFERENCES:Mao et al 2016; diCenzo et al 2018a

14. 3-oxo-dodecanoyl-ACP synthase (rxn05348), EC 2.3.1.179, 2.3.1.180, 2.3.1.41
   H+ + Decanoyl-ACP + Malonyl-acyl-carrierprotein- -> CO2 + 3-oxododecanoyl-acp + ACP  (cytosol)
   Genes: smc00574 and smc00327
   Note: PROTEIN_ASSOCIATION:(FabF or FabB);KEGG_RID:R02768;PROTEIN_CLASS:2.3.1.179 and 2.3.1.41;SUPPORT_LEVEL:Experimental but incomplete;REFERENCES:diCenzo et al 2018a;FabF and FabB are annotated as catalyzing the same reaction, but both were essential in Tn-seq data (diCenzo et al 2018a).  Therefore they presumably have distinct, but likely overlapping, substrate specificity.  Therefore, in most cases the reactions are annotated as FabF or FabB since it has not been studies in S. meliloti the substrate specificies of these enzymes.  There are only two reactions where we have put just FabF just FabB,

15. 3-oxo-dodecanoyl-ACP dehydrogenase (rxn05340), EC 1.1.1.100, 2.3.1.85, 2.3.1.86
   NADP + D-3-Hydroxydodecanoyl-[acp] <-> NADPH + H+ + 3-oxododecanoyl-acp  (cytosol)
   Genes: smc00572
   Note: PROTEIN_ASSOCIATION:FabG;KEGG_RID:R02767;PROTEIN_CLASS:1.1.1.100;SUPPORT_LEVEL:Experimental;REFERENCES:Mao et al 2016; diCenzo et al 2018a

16. 3-oxohexadecanoyl-ACP synthase (rxn05344), EC 2.3.1.179, 2.3.1.180, 2.3.1.41
   H+ + Myristoyl-ACP + Malonyl-acyl-carrierprotein- -> CO2 + 3-oxohexadecanoyl-acp + ACP  (cytosol)
   Genes: smc00574 and smc00327
   Note: PROTEIN_ASSOCIATION:(FabF or FabB);KEGG_RID:R02768;PROTEIN_CLASS:2.3.1.179 and 2.3.1.41;SUPPORT_LEVEL:Experimental but incomplete;REFERENCES:diCenzo et al 2018a;FabF and FabB are annotated as catalyzing the same reaction, but both were essential in Tn-seq data (diCenzo et al 2018a).  Therefore they presumably have distinct, but likely overlapping, substrate specificity.  Therefore, in most cases the reactions are annotated as FabF or FabB since it has not been studies in S. meliloti the substrate specificies of these enzymes.  There are only two reactions where we have put just FabF just FabB,

17. 3-oxohexadecanoyl-ACP dehydrogenase (rxn05336), EC 1.1.1.100, 2.3.1.85, 2.3.1.86
   NADP + R-3-hydroxypalmitoyl-acyl-carrierprotein- <-> NADPH + H+ + 3-oxohexadecanoyl-acp  (cytosol)
   Genes: smc00572
   Note: PROTEIN_ASSOCIATION:FabG;KEGG_RID:R02767;PROTEIN_CLASS:1.1.1.100;SUPPORT_LEVEL:Experimental;REFERENCES:Mao et al 2016; diCenzo et al 2018a

18. (R)-3-hydroxy-hexanoyl-ACP dehydratase (rxn05330), EC 2.3.1.85, 2.3.1.86, 4.2.1.58
   D-3-Hydroxyhexanoyl-[acp] <-> H2O + (2E)-Hexenoyl-[acp]  (cytosol)
   Genes: smc02092 or smc00328
   Note: PROTEIN_ASSOCIATION:(FabZ or FabA);KEGG_RID:R10208;PROTEIN_CLASS:4.2.1.59;SUPPORT_LEVEL:Experimental but incomplete;REFERENCES:diCenzo et al 2018a;Both FabZ and FabA were added to this reaction based on the differences in affinities for the substrate of the E. coli proteins (Heath and Rock 1996), but this may not be the case in S. meliloti.

19. trans-Hex-2-enoyl-ACP reductase (rxn05326), EC 1.3.1.9, 2.3.1.86
   NADH + H+ + (2E)-Hexenoyl-[acp] -> NAD + Hexanoyl-ACP  (cytosol)
   Genes: smc00326
   Note: PROTEIN_ASSOCIATION:FabI2;KEGG_RID:R01403;PROTEIN_CLASS:1.3.1.9;SUPPORT_LEVEL:Experimental but incomplete;REFERENCES:Cowie et al; diCenzo et al 2018a;There are two fabI genes in S. meliloti, and in Tn-seq data (diCenzo et al 2018a), both appeared essential suggesting they likely have separate functions.  As fabI2 is located next to fabB and fabA, we predict that FabI2 functions as the general enzyme associated with this reaction, while FabI1 is involved in very long chain fatty acid biosynthesis.

20. (R)-3-hydroxy-octanoyl-ACP dehydratase (rxn05334), EC 2.3.1.85, 2.3.1.86, 4.2.1.58
   (R)-3-Hydroxyoctanoyl-[acyl-carrier protein] <-> H2O + (2E)-Octenoyl-[acp]  (cytosol)
   Genes: smc02092 or smc00328
   Note: PROTEIN_ASSOCIATION:(FabZ or FabA);KEGG_RID:R10208;PROTEIN_CLASS:4.2.1.59;SUPPORT_LEVEL:Experimental but incomplete;REFERENCES:diCenzo et al 2018a;Both FabZ and FabA were added to this reaction based on the differences in affinities for the substrate of the E. coli proteins (Heath and Rock 1996), but this may not be the case in S. meliloti.

21. trans-Oct-2-enoyl-ACP reductase (rxn05325), EC 1.3.1.9, 2.3.1.86
   NADH + H+ + (2E)-Octenoyl-[acp] -> NAD + Octanoyl-ACP  (cytosol)
   Genes: smc00326
   Note: PROTEIN_ASSOCIATION:FabI2;KEGG_RID:R01403;PROTEIN_CLASS:1.3.1.9;SUPPORT_LEVEL:Experimental but incomplete;REFERENCES:Cowie et al; diCenzo et al 2018a;There are two fabI genes in S. meliloti, and Tn-seq data (diCenzo et al 2018a), both appeared essential suggesting they likely have separate functions.  As fabI2 is located next to fabB and fabA, we predict that FabI2 functions as the general enzyme associated with this reaction, while FabI1 is involved in very long chain fatty acid biosynthesis.

22. (R)-3-hydroxy-decanoyl-ACP dehydratase (rxn05333), EC 2.3.1.85, 2.3.1.86, 4.2.1.58
   (R)-3-Hydroxydecanoyl-[acyl-carrier protein] <-> H2O + (2E)-Decenoyl-[acp]  (cytosol)
   Genes: smc02092 or smc00328
   Note: PROTEIN_ASSOCIATION:(FabZ or FabA);KEGG_RID:R10208;PROTEIN_CLASS:4.2.1.59;SUPPORT_LEVEL:Experimental but incomplete;REFERENCES:diCenzo et al 2018a;Both FabZ and FabA were added to this reaction based on the differences in affinities for the substrate of the E. coli proteins (Heath and Rock 1996), but this may not be the case in S. meliloti.

23. trans-Dec-2-enoyl-ACP reductase (rxn05327), EC 1.3.1.9, 2.3.1.86
   NADH + H+ + (2E)-Decenoyl-[acp] -> NAD + Decanoyl-ACP  (cytosol)
   Genes: smc00326
   Note: PROTEIN_ASSOCIATION:FabI2;KEGG_RID:R01403;PROTEIN_CLASS:1.3.1.9;SUPPORT_LEVEL:Experimental but incomplete;REFERENCES:Cowie et al; diCenzo et al 2018a;There are two fabI genes in S. meliloti, and in Tn-seq data (diCenzo et al 2018a), both appeared essential suggesting they likely have separate functions.  As fabI2 is located next to fabB and fabA, we predict that FabI2 functions as the general enzyme associated with this reaction, while FabI1 is involved in very long chain fatty acid biosynthesis.

24. trans-Dec-2-enoyl-ACP isomerase (rxn07455), EC 5.3.3.14
   (2E)-Decenoyl-[acp] <-> cis-3-Decenoyl-[acyl-carrier protein]  (cytosol)
   Genes: smc00328
   Note: PROTEIN_ASSOCIATION:FabA;KEGG_RID:R07639;PROTEIN_CLASS:5.3.3.14;SUPPORT_LEVEL:Experimental;REFERENCES:diCenzo et al 2018a

25. (R)-3-hydroxy-dodecanoyl-ACP dehydratase (rxn05331), EC 2.3.1.85, 2.3.1.86, 4.2.1.58
   D-3-Hydroxydodecanoyl-[acp] <-> H2O + (2E)-Dodecenoyl-[acp]  (cytosol)
   Genes: smc02092 or smc00328
   Note: PROTEIN_ASSOCIATION:(FabZ or FabA);KEGG_RID:R10208;PROTEIN_CLASS:4.2.1.59;SUPPORT_LEVEL:Experimental but incomplete;REFERENCES:diCenzo et al 2018a;Both FabZ and FabA were added to this reaction based on the differences in affinities for the substrate of the E. coli proteins (Heath and Rock 1996), but this may not be the case in S. meliloti.

26. trans-Dodec-2-enoyl-ACP reductase (rxn05324), EC 1.3.1.9, 2.3.1.86
   NADH + H+ + (2E)-Dodecenoyl-[acp] -> NAD + Dodecanoyl-ACP  (cytosol)
   Genes: smc00326
   Note: PROTEIN_ASSOCIATION:FabI2;KEGG_RID:R01403;PROTEIN_CLASS:1.3.1.9;SUPPORT_LEVEL:Experimental but incomplete;REFERENCES:Cowie et al; diCenzo et al 2018a;There are two fabI genes in S. meliloti, and in Tn-seq data (diCenzo et al 2018a), both appeared essential suggesting they likely have separate functions.  As fabI2 is located next to fabB and fabA, we predict that FabI2 functions as the general enzyme associated with this reaction, while FabI1 is involved in very long chain fatty acid biosynthesis.

27. (R)-3-hydroxy-tetradecanoyl-ACP dehydratase (rxn05335), EC 2.3.1.85, 2.3.1.86, 4.2.1.59
   HMA <-> H2O + (2E)-Tetradecenoyl-[acp]  (cytosol)
   Genes: smc02092 or smc00328
   Note: PROTEIN_ASSOCIATION:(FabZ or FabA);KEGG_RID:R10208;PROTEIN_CLASS:4.2.1.59;SUPPORT_LEVEL:Experimental but incomplete;REFERENCES:diCenzo et al 2018a;Both FabZ and FabA were added to this reaction based on the differences in affinities for the substrate of the E. coli proteins (Heath and Rock 1996), but this may not be the case in S. meliloti.

28. trans-Tetradec-2-enoyl-ACP reductase (rxn05323), EC 1.3.1.9, 2.3.1.86
   NADH + H+ + (2E)-Tetradecenoyl-[acp] -> NAD + Myristoyl-ACP  (cytosol)
   Genes: smc00326
   Note: PROTEIN_ASSOCIATION:FabI2;KEGG_RID:R01403;PROTEIN_CLASS:1.3.1.9;SUPPORT_LEVEL:Experimental but incomplete;REFERENCES:Cowie et al; diCenzo et al 2018a;There are two fabI genes in S. meliloti, and in Tn-seq data (diCenzo et al 2018a), both appeared essential suggesting they likely have separate functions.  As fabI2 is located next to fabB and fabA, we predict that FabI2 functions as the general enzyme associated with this reaction, while FabI1 is involved in very long chain fatty acid biosynthesis.

29. (R)-3-hydroxy-hexadecanoyl-ACP dehydratase (rxn05332), EC 2.3.1.85, 2.3.1.86, 4.2.1.61
   R-3-hydroxypalmitoyl-acyl-carrierprotein- <-> H2O + (2E)-Hexadecenoyl-[acp]  (cytosol)
   Genes: smc02092 or smc00328
   Note: PROTEIN_ASSOCIATION:(FabZ or FabA);KEGG_RID:R10208;PROTEIN_CLASS:4.2.1.59;SUPPORT_LEVEL:Experimental but incomplete;REFERENCES:diCenzo et al 2018a;Both FabZ and FabA were added to this reaction based on the differences in affinities for the substrate of the E. coli proteins (Heath and Rock 1996), but this may not be the case in S. meliloti.

30. trans-Hexadec-2-enoyl-ACP reductase (rxn05328), EC 1.3.1.9, 2.3.1.86
   NADH + H+ + (2E)-Hexadecenoyl-[acp] -> NAD + hexadecanoyl-acp  (cytosol)
   Genes: smc00326
   Note: PROTEIN_ASSOCIATION:FabI2;KEGG_RID:R01403;PROTEIN_CLASS:1.3.1.9;SUPPORT_LEVEL:Experimental but incomplete;REFERENCES:Cowie et al; diCenzo et al 2018a;There are two fabI genes in S. meliloti, and in Tn-seq data (diCenzo et al 2018a), both appeared essential suggesting they likely have separate functions.  As fabI2 is located next to fabB and fabA, we predict that FabI2 functions as the general enzyme associated with this reaction, while FabI1 is involved in very long chain fatty acid biosynthesis.

31. Hexadecanoyl-ACP hydrolase (rxn06033), EC 2.3.1.85, 3.1.2.14
   H2O + hexadecanoyl-acp -> H+ + Palmitate + ACP  (cytosol)
   Genes: unknown gene
   Note: PROTEIN_ASSOCIATION:Unknown;KEGG_RID:R01706;PROTEIN_CLASS:3.1.2.14;SUPPORT_LEVEL:;REFERENCES:

32. Hexadecanate CoA ligase (rxn00947), EC 6.2.1.3
   ATP + CoA + Palmitate -> PPi + AMP + Palmitoyl-CoA  (cytosol)
   Genes: smc02162
   Note: PROTEIN_ASSOCIATION:FadD;KEGG_RID:R01280;PROTEIN_CLASS:6.2.1.3;SUPPORT_LEVEL:Experimental;REFERENCES:Pech-Canul et al 2011

Genes: smc00571, smc00573, smc01785, smc00572, smc02092, smc00326, smc00574, smc00327, smc00328, smc02162